One subsystem of SRR9205626.asm1 (Gibbons-Lab/2021_microbiome_course_data), a genome-scale metabolic model of an organism or community that the file does not name: 4 reactions and 2 genes.
The model file names no subsystems; reactions are grouped by the subsystem or pathway that their identifiers have in BiGG, VMH, KEGG or MetaCyc, so a group may be only a fragment of its pathway.

reaction | equation | compartment | EC | gene rule | PMID
GDP mannose 6 dehydrogenase | GDP-D-mannose + H2O + 2 NAD+ => GDP D mannuronate + 3 H+ + 2 NADH | cytosol | - | k141_106_120 | -
Prealginate biosynthesis from KT2440 | 5 GDP D mannuronate [cytosol] + H2O [cytosol] => 5 GDP [cytosol] + 5 H+ [periplasm] + Prealginate KT2440 beta 1 4 linked copolymers of beta D mannuronic acid 5 units [periplasm] | several | - | - | -
O Acetylation of Alginate  5 units   acetyl coa dependent | 5 Acetyl-CoA [cytosol] + Prealginate KT2440 beta 1 4 linked copolymers of beta D mannuronic acid 5 units [periplasm] => Alginate 5 units of D mannuronate completelly acetylated [periplasm] + 5 CoA [cytosol] | several | - | k141_56_77 | -
Alginate secretion  AlgE dependent | Alginate 5 units of D mannuronate completelly acetylated [periplasm] => Alginate 5 units of D mannuronate completelly acetylated [extracellular space] | several | - | - | -

Genes: k141_56_77, k141_106_120

Subsystem: Alginate biosynthesis